Lipids in an organism or community that the file does not name
Subsystem of SRR9275262.asm1 (Gibbons-Lab/2021_microbiome_course_data), a genome-scale metabolic model of an organism or community that the file does not name. It holds 5 reactions and 7 genes.
The model file names no subsystems; reactions are grouped by the subsystem or pathway that their identifiers have in BiGG, VMH, KEGG or MetaCyc, so a group may be only a fragment of its pathway.

1. Acetyl CoA C acyltransferase  dodecanoyl CoA (ACACT6r_1)
   Acetyl-CoA + Dodecanoyl CoA n C120CoA <-> 3-Oxotetradecanoyl-CoA + CoA  (cytosol)

2. Acyl CoA dehydrogenase  dodecanoyl CoA (ACOAD5_1)
   Dodecanoyl CoA n C120CoA + NAD+ <-> H+ + NADH + Trans Dodec 2 enoyl CoA  (cytosol)
   Genes: k141_133_63

3. 3 hydroxyacyl CoA dehydratase  3 hydroxydodecanoyl CoA (ECOAH5_1), EC 4.2.1.17, 4.2.1.74
   (S)-3-Hydroxydodecanoyl-CoA <-> H2O + Trans Dodec 2 enoyl CoA  (cytosol)
   Genes: k141_98_101

4. Acyl-CoA dehydrogenase (hexadecanoyl-CoA) (ACOAD7)
   NAD+ + Palmitoyl-CoA (n-C16:0CoA) <-> H+ + Trans-Hexadec-2-enoyl-CoA + NADH  (cytosol)
   Genes: k141_133_63

5. B-ketoacyl synthetase (n-C14:0) (KAS2), EC 2.3.1.41
   Acetyl-CoA + 17 H+ + 6 Malonyl CoA + 12 NADPH -> 6 CO2 + 7 CoA + 5 H2O + 12 NADP+ + Tetradecanoate (n-C14:0)  (cytosol)
   Genes: (k141_12_164 and k141_154_31 and k141_154_84 and k141_72_25) or (k141_103_90 and k141_12_164 and k141_154_31 and k141_154_84 and k141_72_25)